One subsystem of Lactobacillus salivarius strain KLF007 (Tjmoutinho/Lactobacillus), a genome-scale metabolic model of Ligilactobacillus salivarius: 3 reactions and 3 genes.
The model file names no subsystems; reactions are grouped by the subsystem or pathway that their identifiers have in BiGG, VMH, KEGG or MetaCyc, so a group may be only a fragment of its pathway.

reaction | equation | compartment | EC | gene rule | PMID
(S)-3-Hydroxybutanoyl-CoA:NAD+ oxidoreductase | NAD + (S)-3-Hydroxybutyryl-CoA ⇌ NADH + H+ + Acetoacetyl-CoA | cytosol | 1.1.1.211, 1.1.1.35 | 1624__SBML_DOT[SBML_DOT__peg_._2089 or 1624__SBML_DOT[SBML_DOT__peg_._2089 | -
primary_alcohol:NAD+ oxidoreductase | NAD + 1-Alcohol ⇌ NADH + H+ + RCHO | cytosol | 1.1.1.1, 1.1.1.71 | 1624__SBML_DOT[SBML_DOT__peg_._1804 or 1624__SBML_DOT[SBML_DOT__peg_._2203 | -
Acetyl-CoA:acetyl-CoA C-acetyltransferase | 2 Acetyl-CoA → CoA + Acetoacetyl-CoA | cytosol | 2.3.1.9 | - | -

Subsystem: Fatty Acid Degradation